A KEGG organism pathway
Organism: Mycobacterium canettii CIPT 140070010 (Prokaryotes > Bacteria > Actinomycetota > Mycobacterium)
Derived from the reference map by orthology, which does not show that the pathway is active here.

[Reactions]
L-Glutamate => L-Glutamyl 5-phosphate. ATP + L-Glutamate <=> ADP + L-Glutamyl 5-phosphate (R00239, EC 2.7.2.11). Catalysed by glutamate 5-kinase: proB (BN42_40387).
L-Glutamyl 5-phosphate => L-Glutamate 5-semialdehyde. L-Glutamate 5-semialdehyde + Orthophosphate + NADP+ <=> L-Glutamyl 5-phosphate + NADPH + H+ (R03313, EC 1.2.1.41). Catalysed by glutamate-5-semialdehyde dehydrogenase: proA (BN42_40374).

The pathway described above: Carbapenem biosynthesis - Mycobacterium canettii CIPT 140070010
KEGG pathway mcx00332
Class: Metabolism > Biosynthesis of other secondary metabolites
